YL31 (AGStecher/OMM12-Resource): glycine betaine degradation III
Organism: Flavonifractor plautii
5 reactions and 2 genes.

1. L-serine ammonia-lyase, EC 4.3.1.17, 4.2.1.13
   L-Serine -> Pyruvate + NH3  (cytosol)
   Genes: QQR07232_1
   KEGG R00220, R00223; MetaNetX MNXR104339

2. L-Serine hydro-lyase (deaminating), EC 4.3.1.17, 4.2.1.13
   L-Serine <-> H2O + Dehydroalanine  (cytosol)
   Genes: QQR07232_1
   KEGG R00590; MetaNetX MNXR104344

3. 2-Aminoacrylate aminohydrolase, EC 4.3.1.17, 4.2.1.13
   H2O + Dehydroalanine -> Pyruvate + NH3  (cytosol)
   Genes: QQR07232_1
   KEGG R08698; MetaNetX MNXR94778

4. 5,10-Methylenetetrahydrofolate:glycine hydroxymethyltransferase, EC 2.1.2.1
   H2O + Glycine + 5-10-Methylenetetrahydrofolate <-> L-Serine + Tetrahydrofolate  (cytosol)
   Genes: QQR07823_1
   KEGG R00945; MetaNetX MNXR100142

5. 5,10-methylenetetrahydromethanopterin:glycine hydroxymethyltransferase, EC 2.1.2.1
   L-Serine + H4MPT -> H2O + Glycine + 5,10-Methylenetetrahydromethanopterin  (cytosol)
   Genes: QQR07823_1 Closed in the default model.

Genes: QQR07232_1, QQR07823_1